C5-Branched dibasic acid metabolism in an organism or community that the file does not name
Subsystem of Model Exported from COBRA Toolbox (emilpaulitz/PCM), a genome-scale metabolic model of an organism or community that the file does not name. It holds 9 reactions and 3 genes.

1. (2R,3S)-3-methylmalate:NAD+ oxidoreductase (R00994_EXP_1), EC 1.1.1.85
   NADH + 2 H+, proton + 2-Oxobutanoate + CO2, carbon dioxide + 1.34583 prot_Q9SA14 => D-erythro-3-Methylmalate + NAD+  (chloroplast)
   Genes: At1g31180

2. (2R,3S)-3-methylmalate:NAD+ oxidoreductase (reversible) (R00994_REV_EXP_1), EC 1.1.1.85
   D-erythro-3-Methylmalate + NAD+ + 1.34583 prot_Q9SA14 => NADH + 2 H+, proton + 2-Oxobutanoate + CO2, carbon dioxide  (chloroplast)
   Genes: At1g31180

3. (2R,3S)-3-methylmalate:NAD+ oxidoreductase (R00994_EXP_2), EC 1.1.1.85
   NADH + 2 H+, proton + 2-Oxobutanoate + CO2, carbon dioxide + 1.33122 prot_P93832 => D-erythro-3-Methylmalate + NAD+  (chloroplast)
   Genes: At1g80560

4. (2R,3S)-3-methylmalate:NAD+ oxidoreductase (reversible) (R00994_REV_EXP_2), EC 1.1.1.85
   D-erythro-3-Methylmalate + NAD+ + 1.33122 prot_P93832 => NADH + 2 H+, proton + 2-Oxobutanoate + CO2, carbon dioxide  (chloroplast)
   Genes: At1g80560

5. (2R,3S)-3-methylmalate:NAD+ oxidoreductase (R00994_EXP_3), EC 1.1.1.85
   NADH + 2 H+, proton + 2-Oxobutanoate + CO2, carbon dioxide + 1.35549 prot_Q9FMT1 => D-erythro-3-Methylmalate + NAD+  (chloroplast)
   Genes: At5g14200

6. (2R,3S)-3-methylmalate:NAD+ oxidoreductase (reversible) (R00994_REV_EXP_3), EC 1.1.1.85
   D-erythro-3-Methylmalate + NAD+ + 1.35549 prot_Q9FMT1 => NADH + 2 H+, proton + 2-Oxobutanoate + CO2, carbon dioxide  (chloroplast)
   Genes: At5g14200

7. rxn05109 (R07399), EC 2.3.3.21
   H2O, water + Pyruvate + [FA0705] CoA 2:0 [Acetyl coenzyme A] + H+, proton + 0.44695 prot_standard => (R)-2-Methylmalate + CoA  (chloroplast)
   Note: Evidence and GPR from Uniprot or BRENDA

8. (R)-2-methylmalate hydro-lyase (2-methylmaleate-forming) (R03896), EC 4.2.1.35
   (R)-2-Methylmalate + 0.44695 prot_standard => H2O, water + 2-Methylmaleate  (chloroplast)
   Note: Evidence and GPR from Uniprot or BRENDA

9. 2-methylmaleate hydratase; (R03898), EC 4.2.1.35
   H2O, water + 2-Methylmaleate + 0.44695 prot_standard => D-erythro-3-Methylmalate  (chloroplast)
   Note: Evidence and GPR from Uniprot or BRENDA

Genes: At1g31180, At1g80560, At5g14200